One subsystem of EMBL GEMs Cellulosimicrobium cellulans PSBB019, a genome-scale metabolic model of Cellulosimicrobium cellulans PSBB019: 10 reactions and 9 genes.
The model file names no subsystems; reactions are grouped by the subsystem or pathway that their identifiers have in BiGG, VMH, KEGG or MetaCyc, so a group may be only a fragment of its pathway.

- Acetate + ATP <-> Acetyl phosphate + ADP in the cytosol. Acetate kinase (EC 2.7.2.15), encoded by WP_087471357.1.
- Acetyl-CoA + Phosphate <-> Acetyl phosphate + Coenzyme A in the cytosol. Phosphotransacetylase (EC 2.3.1.8), encoded by WP_087471358.1.
- Acetate + ATP + Coenzyme A -> Acetyl-CoA + AMP + Diphosphate in the cytosol. Acetyl-CoA synthetase (EC 6.2.1.1), encoded by WP_087471055.1.
- Acetaldehyde + Coenzyme A + Nicotinamide adenine dinucleotide <-> Acetyl-CoA + H+ + Nicotinamide adenine dinucleotide - reduced in the cytosol. Acetaldehyde dehydrogenase (acetylating) (EC 1.2.1.10), encoded by WP_087469469.1.
- Acetol + H+ + Nicotinamide adenine dinucleotide phosphate - reduced -> (S)-Propane-1,2-diol + Nicotinamide adenine dinucleotide phosphate in the cytosol. Aldose reductase (acetol), no gene assigned.
- Flavin adenine dinucleotide oxidized + L-Malate -> Flavin adenine dinucleotide reduced + Oxaloacetate in the cytosol. (S)-Malate:(acceptor) oxidoreductase (EC 1.1.5.4), encoded by WP_087469325.1.
- H+ + Oxaloacetate -> CO2 + Pyruvate in the cytosol. Oxaloacetate decarboxylase (EC 4.1.1.3), encoded by WP_087471475.1.
- Coenzyme A + Pyruvate -> Acetyl-CoA + Formate in the cytosol. Pyruvate formate lyase (EC 2.3.1.54), encoded by WP_087471914.1 or (WP_087471914.1 and WP_087471915.1).
- Acetaldehyde + H+ + Nicotinamide adenine dinucleotide - reduced -> Ethanol + Nicotinamide adenine dinucleotide in the cytosol. Alcohol dehydrogenase  reverse rxn  acetaldehyde   ethanol (EC 1.1.1.71), encoded by WP_087472914.1.
- Ethanol + Nicotinamide adenine dinucleotide <-> Acetaldehyde + H+ + Nicotinamide adenine dinucleotide - reduced in the cytosol. Alcohol dehydrogenase (ethanol) (EC 1.1.1.71), encoded by WP_087472914.1.

Genes: WP_087469469.1, WP_087471357.1, WP_087471055.1, WP_087472914.1, WP_087469325.1, WP_087471475.1, WP_087471914.1, WP_087471915.1, WP_087471358.1

Subsystem: Pyruvate metabolism